One subsystem of 2016_01_18_meoh_models (marichards/methanococcus), a genome-scale metabolic model of an organism or community that the file does not name: 6 reactions and 4 genes.

1. Seryl-tRNA synthetase (selenocysteine), EC 6.1.1.11
   ATP + L-Serine + tRNA(SeCys) <-> PPi + AMP + L-Seryl-tRNA(Sec)  (cytosol)
   Genes: mmp0879

2. L-seryl-tRNA(Sec) kinase, EC 2.7.1.-
   ATP + L-Seryl-tRNA(Sec) <-> ADP + O-Phosphoseryl-tRNA(Sec)  (cytosol)
   Genes: mmp1490

3. O-phosphoseryl-tRNA(Sec) selenium transferase, EC 2.9.1.-
   3 H+ + Selenophosphate + O-Phosphoseryl-tRNA(Sec) <-> PPi + L-Selenocysteinyl-tRNA(Sec)  (cytosol)
   Genes: mmp0595

4. rxn11950
   L-Selenocysteinyl-tRNA(Sec) <-> Selenoprotein  (cytosol)

5. Hydrogen selenide:NADP+ oxidoreductase, EC 1.8.1.-
   3 H2O + 3 NADP + Selenide <-> 3 H+ + 3 NADPH + Selenite  (cytosol)
   Genes: mmp0959

6. Selenite:NADP+ oxidoreductase, EC 1.97.1.9
   H2O + NADP + Selenite <-> NADPH + Selenate  (cytosol)

Subsystem: Selenocysteine metabolism